Zeatin biosynthesis in Staphylococcus aureus (strain Mu50 / ATCC 700699)
Subsystem of Path2Models BMID000000141501, a genome-scale metabolic model of Staphylococcus aureus (strain Mu50 / ATCC 700699). It holds 1 reaction and 1 gene.
The model assigns no subsystems; reactions are grouped by the KEGG pathway of their KEGG reaction, so a group may be only a fragment of its pathway. Arrows are two-way because the pipeline did not curate directions.

1. delta2-isopentenyl-diphosphate:tRNA isopentenyltransferase (MNXR59223_i), EC 2.5.1.75, 2.5.1.8
   Dimethylallyl diphosphate + polynucleotide <=> diphosphate(3-) + tRNA containing 6-isopentenyladenosine  (intracellular)
   Genes: SAV1304